Others in an organism or community that the file does not name
Subsystem of model_rs_dm (Subasree514/Flux_Simulations), a genome-scale metabolic model of an organism or community that the file does not name. It holds 34 reactions.

1. Adenylylsulfatase,Mitochondrial, EC 3.6.2.1
   H2O + APS → AMP + 2 H+ + Sulfate  (mitochondrion)

2. Urate oxidase,Peroxisomal, EC 1.7.3.3
   OXYGEN-MOLECULE + H2O + Urate → HYDROGEN-PEROXIDE + 5-Hydroxyisourate  (peroxisome)

3. L-pipecolate oxidase,Peroxisomal, EC 1.5.3.7
   OXYGEN-MOLECULE + L-Pipecolic Acid ⇌ HYDROGEN-PEROXIDE + Delta1-piperideine-6-carboxylate  (peroxisome)

4. Sarcosine oxidase,Peroxisomal, EC 1.5.3.1
   OXYGEN-MOLECULE + H2O + Sarcosine ⇌ Glycine + HYDROGEN-PEROXIDE + Formaldehyde  (peroxisome)

5. Polyamine oxidase,Peroxisomal, EC 1.4.3.21
   OXYGEN-MOLECULE + H2O + Putrescine ⇌ HYDROGEN-PEROXIDE + 4-Aminobutanal + NH3  (peroxisome)

6. Methyl halide transferase,Peroxisomal, EC 2.1.1.165
   Iodide ion + S-Adenosyl-L-Methionine ⇌ Methyl iodide + ADENOSYL-HOMO-CYS  (peroxisome)

7. Methyl halide transferase,Peroxisomal, EC 2.1.1.165
   Bromide ion + S-Adenosyl-L-Methionine ⇌ Methyl bromide + ADENOSYL-HOMO-CYS  (peroxisome)

8. Methyl halide transferase,Peroxisomal, EC 2.1.1.165
   Chloride + S-Adenosyl-L-Methionine ⇌ Methyl chloride + ADENOSYL-HOMO-CYS  (peroxisome)

9. Probable thiol methyltransferase 2,Peroxisomal, EC 2.1.1.9
   Selenocysteine + S-Adenosyl-L-Methionine ⇌ H+ + Se-Methyl-L-Selenocysteine + ADENOSYL-HOMO-CYS  (peroxisome)

10. ADP-sulfurylase, Peroxisomal, EC 2.7.7.5
   Pi + APS → H+ + Sulfate + ADP  (peroxisome)

11. Adenylylsulfatase, Peroxisimal, EC 3.6.2.1
   H2O + APS → AMP + 2 H+ + Sulfate  (peroxisome)

12. Polyamine oxidase,Apoplastic, EC 1.4.3.21
   Putrescine + OXYGEN-MOLECULE + H2O ⇌ 4-Aminobutanal + HYDROGEN-PEROXIDE + NH3  (glyoxysome)

13. Glycolate oxidase,Glyoxysome, EC 1.1.3.15
   Glycolate + OXYGEN-MOLECULE → Glyoxalate + HYDROGEN-PEROXIDE  (glyoxysome)

14. Uricase,Glyoxysome, EC 1.7.3.3
   Urate + OXYGEN-MOLECULE + H2O → 5-Hydroxyisourate + HYDROGEN-PEROXIDE  (glyoxysome)

15. Transmembrane ascorbate ferrireductase 1,Vacuolar, EC 7.2.1.3
   FeIII [cytoplasm] + L-Ascorbate [vacuole] ⇌ FeII [cytoplasm] + H+ [vacuole] + Monodehydroascorbate [vacuole]

16. Polyamine oxidase,Extracellular, EC 1.4.3.21
   OXYGEN-MOLECULE + H2O + Putrescine ⇌ NH3 + 4-Aminobutanal + HYDROGEN-PEROXIDE  (extracellular)

17. Carbonic anhydrase,ER, EC 4.2.1.1
   H+ + H2CO3 ⇌ H2O + CARBON-DIOXIDE  (endoplasmic reticulum)

18. Acetylornithine deacetylase, chloroplastic, EC 3.5.1.16
   N-ALPHA-ACETYLORNITHINE + H2O → Acetate + L-ORNITHINE  (plastid)

19. Methyl halide transferase,Chloroplastic, EC 2.1.1.165
   Iodide ion + S-Adenosyl-L-Methionine ⇌ Methyl iodide + ADENOSYL-HOMO-CYS  (plastid)

20. Methyl halide transferase,Chloroplastic, EC 2.1.1.165
   Bromide ion + S-Adenosyl-L-Methionine ⇌ Methyl bromide + ADENOSYL-HOMO-CYS  (plastid)

21. Methyl halide transferase,Chloroplastic, EC 2.1.1.165
   Chloride + S-Adenosyl-L-Methionine ⇌ Methyl chloride + ADENOSYL-HOMO-CYS  (plastid)

22. Probable thiol methyltransferase 2, Chorplastic envelope, EC 2.1.1.9
   Selenocysteine + S-Adenosyl-L-Methionine ⇌ H+ + Se-Methyl-L-Selenocysteine + ADENOSYL-HOMO-CYS  (plastid)

23. Thiocyanate methyltransferase 1,Cytoplasmic
   S-ADENOSYLMETHIONINE + Thiocyanate ⇌ ADENOSYL-HOMO-CYS + Methyl thiocyanate  (cytoplasm)

24. Probable thiol methyltransferase 2,Cytoplasmic, EC 2.1.1.9
   S-ADENOSYLMETHIONINE + Selenocysteine ⇌ ADENOSYL-HOMO-CYS + H+ + Se-Methyl-L-Selenocysteine  (cytoplasm)

25. Methyl halide transferase,Cytoplasmic, EC 2.1.1.165
   S-ADENOSYLMETHIONINE + Iodide ion ⇌ ADENOSYL-HOMO-CYS + Methyl iodide  (cytoplasm)

26. Methyl halide transferase,Cytoplasmic, EC 2.1.1.165
   S-ADENOSYLMETHIONINE + Bromide ion ⇌ ADENOSYL-HOMO-CYS + Methyl bromide  (cytoplasm)

27. Methyl halide transferase,Cytoplasmic, EC 2.1.1.165
   S-ADENOSYLMETHIONINE + Chloride ⇌ ADENOSYL-HOMO-CYS + Methyl chloride  (cytoplasm)

28. Acetylornithine deacetylase, Cytoplasmic, EC 3.5.1.16
   H2O + N(2)-Acetyl-L-Ornithine → Acetate + L-ORNITHINE  (cytoplasm)

29. ATP sulfurylase,Cytoplasmic, EC 2.7.7.4
   ATP + H+ + Sulfate ⇌ PPi + APS  (cytoplasm)

30. Aldehyde oxidase, Cytosolic, EC 1.2.3.7
   OXYGEN-MOLECULE + H2O + Indole-3-acetaldehyde ⇌ HYDROGEN-PEROXIDE + Indole-3-acetate  (cytoplasm)

31. Guanine Deaminase
   H+ + H2O + Guanine → NH3 + Xanthine  (cytoplasm)

32. xanthine dehydrogenase,Membrane, EC 1.17.1.4
   NAD + H2O + Xanthine ⇌ NADH + H+ + Urate  (cytoplasm)

33. HMR_9797
   H+ + H2O + Adenine → NH3 + Hypoxanthine  (cytoplasm)

34. xanthine dehydrogenase,Membrane, EC 1.17.1.4
   NAD + H2O + Hypoxanthine → NADH + H+ + Xanthine  (cytoplasm)